Glyoxylate and dicarboxylate metabolism in Salmonella enterica subsp enterica serovar Enteritidis str CVM 76 3618
Subsystem of AGORA2 Salmonella enterica subsp enterica serovar Enteritidis str CVM 76 3618, a genome-scale metabolic model of Salmonella enterica subsp enterica serovar Enteritidis str CVM 76 3618, version 2.01. It holds 11 reactions and 20 genes.

1. formamidase, EC 3.5.1.49
   Formamide + H2O => Formate + Ammonium  (cytosol)

2. Formate Dehydrogenase, EC 1.2.1.2
   Formate + NAD+ => CO2 + NADH  (cytosol)
   Genes: SEEE3618_RS26070 or SEEE3618_RS0123175 or SEEE3618_RS26075 or SEEE3618_RS29105 or SEEE3618_RS29095 or SEEE3618_RS29100 or SEEE3618_RS29115
   Rhea 15988; KEGG R00519; MetaNetX MNXR99475

3. Glyoxylate synthase, reversible, EC 2.3.3.9
   CoA + H+ + L-malate <=> Acetyl-CoA + glyoxylate + H2O  (cytosol)
   Genes: 925129.3.4093_44.peg
   MetaNetX MNXR3388

4. glyoxalate carboligase, EC 4.1.1.47
   2 glyoxylate + H+ => 2-Hydroxy-3-oxopropanoate + CO2  (cytosol)
   Genes: SEEE3618_RS45085
   MetaNetX MNXR2736

5. hydroxypyruvate isomerase, EC 5.3.1.22
   3-hydroxypyruvate <=> 2-Hydroxy-3-oxopropanoate  (cytosol)
   Genes: SEEE3618_RS45090 or SEEE3618_RS34905
   MetaNetX MNXR3014

6. tartronate semialdehyde reductase irreversible
   2-Hydroxy-3-oxopropanoate + H+ + NADH => D-glycerate + NAD+  (cytosol)
   Genes: SEEE3618_RS45095 or SEEE3618_RS26495

7. tartronate semialdehyde reductase, NADP, EC 1.1.1.60
   2-Hydroxy-3-oxopropanoate + H+ + NADPH <=> D-glycerate + NADP+  (cytosol)
   Genes: SEEE3618_RS26495 or SEEE3618_RS45095
   MetaNetX MNXR6034

8. Glyoxylate Oxidase
   glyoxylate + H2O + NAD+ => 2 H+ + NADH + oxalate(2-)  (cytosol)
   Genes: SEEE3618_RS36005
   MetaNetX MNXR100304

9. lacaldehyde reductase (S-propane-1,2-diol forming), EC 1.1.1.77
   H+ + (S)-lactaldehyde + NADH <=> (S)-propane-1,2-diol + NAD+  (cytosol)
   Genes: SEEE3618_RS35220
   Rhea 15936; KEGG R02258; MetaNetX MNXR95714

10. Phosphoglycolate Phosphatase, EC 3.1.3.18
   2-phosphonatoglycolate(3-) + H2O => glycolate + phosphate  (cytosol)
   Genes: SEEE3618_RS31890
   MetaNetX MNXR4193

11. L(+)-tartrate dehydratase, EC 4.2.1.32
   L-tartrate => H2O + Oxaloacetate  (cytosol)
   Genes: SEEE3618_RS37520 or (SEEE3618_RS47150 or SEEE3618_RS37515 or SEEE3618_RS45730)
   MetaNetX MNXR8544

Genes: SEEE3618_RS26070, SEEE3618_RS0123175, SEEE3618_RS26075, SEEE3618_RS29105, SEEE3618_RS29095, SEEE3618_RS29100, SEEE3618_RS29115, SEEE3618_RS45085, SEEE3618_RS36005, 925129.3.4093_44.peg, SEEE3618_RS45090, SEEE3618_RS34905, SEEE3618_RS35220, SEEE3618_RS31890, SEEE3618_RS37520, SEEE3618_RS47150, SEEE3618_RS37515, SEEE3618_RS45730, SEEE3618_RS45095, SEEE3618_RS26495